Methane metabolism in Escherichia coli (strain 55989 / EAEC)
Subsystem of Path2Models BMID000000140968, a genome-scale metabolic model of Escherichia coli (strain 55989 / EAEC). It holds 29 reactions and 84 genes.
The model assigns no subsystems; reactions are grouped by the KEGG pathway of their KEGG reaction, so a group may be only a fragment of its pathway. Arrows are two-way because the pipeline did not curate directions.

1. D-fructose-1,6-bisphosphate D-glyceraldehyde-3-phosphate-lyase (glycerone-phosphate-forming) (MNXR2184_i), EC 4.1.2.13
   D-fructofuranose 1,6-bisphosphate(4-) <=> D-glyceraldehyde 3-phosphate + glycerone phosphate  (intracellular)
   Genes: EC55989_2352 or EC55989_3213 or MetaCyc_GJOM_1682_MONOMER or MetaCyc_GJOM_1979_MONOMER or MetaCyc_GJOM_3070_MONOMER or MetaCyc_GJOM_2403_MONOMER or MetaCyc_GJOM_3283_MONOMER
   KEGG R01068, R01070

2. ATP:glycerone phosphotransferase (MNXR1537_i), EC 2.7.1.29
   H(+) + ADP + glycerone phosphate <=> ATP + glycerone  (intracellular)
   Genes: EC55989_1295 or EC55989_1296 or MetaCyc_GJOM_1318_MONOMER or MetaCyc_GJOM_1319_MONOMER or MetaCyc_GJOM_1320_MONOMER
   KEGG R01011

3. ATP:D-fructose-6-phosphate 1-phosphotransferase (MNXR39694_i), EC 2.7.1.11
   H(+) + D-fructofuranose 1,6-bisphosphate(4-) + ADP <=> ATP + beta-D-fructofuranose 6-phosphate(2-)  (intracellular)
   Genes: EC55989_1890 or EC55989_4394 or EC55989_4403 or EC55989_4790 or MetaCyc_GJOM_1927_MONOMER or MetaCyc_GJOM_4466_MONOMER
   KEGG R00756, R04779

4. D-Fructose-1,6-bisphosphate 1-phosphohydrolase (MNXR39683_i), EC 3.1.3.11
   H2O + D-fructofuranose 1,6-bisphosphate(4-) <=> beta-D-fructofuranose 6-phosphate(2-) + phosphate  (intracellular)
   Genes: EC55989_4403 or EC55989_4790 or EC55989_1890 or EC55989_4394 or MetaCyc_GJOM_4475_MONOMER or MetaCyc_GJOM_4862_MONOMER
   KEGG R00762, R04780

5. 3-Phosphoserine:2-oxoglutarate aminotransferase (MNXR32268_i), EC 2.6.1.52
   2-oxoglutarate + O-phospho-L-serine <=> 3-phospho-hydroxypyruvate + L-glutamate  (intracellular)
   Genes: EC55989_0952 or MetaCyc_GJOM_971_MONOMER
   KEGG R04173

6. 3-Phospho-D-glycerate:NAD+ 2-oxidoreductase (MNXR4184_i), EC 1.1.1.95
   H(+) + NADH(2-) + 3-phospho-hydroxypyruvate <=> 3-phospho-D-glycerate + NAD(+)  (intracellular)
   Genes: EC55989_3200 or MetaCyc_GJOM_3271_MONOMER
   KEGG R01513

7. 2-Phospho-D-glycerate 2,3-phosphomutase (MNXR4195_i), EC 5.4.2.1, 5.4.2.4
   3-phospho-D-glycerate <=> 2-phospho-D-glycerate  (intracellular)
   Genes: EC55989_0734 or EC55989_4079 or EC55989_5057 or MetaCyc_GJOM_5132_MONOMER or MetaCyc_GJOM_754_MONOMER or MetaCyc_GJOM_4148_MONOMER
   KEGG R01518

8. 2-phospho-D-glycerate hydro-lyase (phosphoenolpyruvate-forming) (MNXR1898_i), EC 4.2.1.11
   H2O + phosphoenolpyruvate <=> 2-phospho-D-glycerate  (intracellular)
   Genes: EC55989_3054 or MetaCyc_GJOM_1781_MONOMER or MetaCyc_GJOM_4514_MONOMER or MetaCyc_GJOM_3116_MONOMER
   KEGG R00658

9. ATP:(R)-glycerate 2-phosphotransferase (MNXR2757_i), EC 2.7.1.165, 2.7.1.31
   H(+) + 2-phospho-D-glycerate + ADP <=> D-glycerate + ATP  (intracellular)
   Genes: MetaCyc_GJOM_3613_MONOMER
   KEGG R08572

10. D-Glycerate:NAD+ 2-oxidoreductase (MNXR2769_i), EC 1.1.1.26, 1.1.1.29, 1.1.1.79, 1.1.1.81
   H(+) + NADH(2-) + 3-hydroxypyruvate <=> D-glycerate + NAD(+)  (intracellular)
   Genes: EC55989_1146
   KEGG R01388

11. (S)-malate:NAD+ oxidoreductase (MNXR3464_i), EC 1.1.1.299, 1.1.1.37, 1.1.1.38
   H(+) + NADH(2-) + oxaloacetate <=> NAD(+) + (S)-malate  (intracellular)
   Genes: EC55989_3649 or MetaCyc_GJOM_3724_MONOMER
   KEGG R00342

12. Formate:NAD+ oxidoreductase (MNXR2200_i), EC 1.2.1.2
   formate + NAD(+) <=> NADH(2-) + CO(2)  (intracellular)
   Genes: EC55989_1605 or EC55989_1607 or EC55989_1608 or EC55989_4369 or EC55989_4370 or EC55989_4371 or EC55989_4574 or MetaCyc_GJOM_1639_MONOMER or MetaCyc_GJOM_4445_MONOMER or MetaCyc_GJOM_4646_MONOMER
   KEGG R00519

13. phosphate:oxaloacetate carboxy-lyase (adding phosphate;phosphoenolpyruvate-forming) (MNXR4381_i), EC 4.1.1.31
   H(+) + oxaloacetate + phosphate <=> CO(2) + H2O + phosphoenolpyruvate  (intracellular)
   Genes: EC55989_4438 or EC55989_3809
   KEGG R00345

14. pyruvate:ferredoxin 2-oxidoreductase (CoA-acetylating) (MNXR56605_i), EC 1.2.7.-, 1.2.7.1
   H(+) + CO(2) + reduced ferredoxin + acetyl-CoA(4-) <=> CoA + oxidized ferredoxin + pyruvate  (intracellular)
   Genes: EC55989_0107 or EC55989_0108 or EC55989_0109 or EC55989_0868 or EC55989_0948 or EC55989_3531 or EC55989_4433 or EC55989_1513
   KEGG R01196

15. ATP:pyruvate,water phosphotransferase (MNXR4414_i), EC 2.7.9.2
   H2O + pyruvate + ATP <=> 2 H(+) + AMP + phosphoenolpyruvate + phosphate  (intracellular)
   Genes: EC55989_1870 or EC55989_1843 or EC55989_2033 or MetaCyc_GJOM_1906_MONOMER
   KEGG R00199

16. formate:NADP+ oxidoreductase (MNXR6148_i), EC 1.2.1.2, 1.2.1.43
   formate + NADP(+) <=> CO(2) + NADPH  (intracellular)
   Genes: EC55989_1605 or EC55989_1607 or EC55989_1608 or EC55989_4369 or EC55989_4370 or EC55989_4371 or EC55989_4574
   KEGG R00134

17. S-(hydroxymethyl)glutathione dehydrogenase (MNXR2062_i), EC 1.-.-.-, 1.1.1.284
   H(+) + NADH(2-) + S-formylglutathionate(1-) <=> S-(hydroxymethyl)glutathione(1-) + NAD(+)  (intracellular)
   Genes: EC55989_0365
   KEGG R06983

18. S-(hydroxymethyl)glutathione synthase (MNXR2064_i), EC 4.4.1.22
   formaldehyde + glutathione <=> S-(hydroxymethyl)glutathione(1-)  (intracellular)
   KEGG R06982

19. methanol:NAD+ oxidoreductase (MNXR640_i), EC 1.1.1.244
   H(+) + NADH(2-) + formaldehyde <=> methanol + NAD(+)  (intracellular)
   Genes: EC55989_1900 or EC55989_4425
   KEGG R00605

20. Methanol:oxygen oxidereductase (MNXR10335_i), EC 1.1.3.13
   hydrogen peroxide + formaldehyde <=> methanol + dioxygen  (intracellular)
   Genes: EC55989_1900 or EC55989_4425
   KEGG R00608

21. methanol:ferricytochrome-c oxidoreductase (MNXR14745_i), EC 1.1.2.7
   2 H(+) + 2 ferrocytochrome c + formaldehyde <=> methanol + 2 ferricytochrome c  (intracellular)
   Genes: EC55989_1900 or EC55989_4425
   KEGG R01146

22. O-phospho-L-serine phosphohydrolase (MNXR4486_i), EC 3.1.3.2, 3.1.3.26, 3.1.3.3, 3.1.3.8
   H2O + O-phospho-L-serine <=> L-serine + phosphate  (intracellular)
   Genes: EC55989_5050 or MetaCyc_GJOM_5125_MONOMER
   KEGG R00582

23. 5,10-Methylenetetrahydrofolate:glycine hydroxymethyltransferase (MNXR2619_i), EC 2.1.2.1
   (6R)-5,10-methylenetetrahydrofolate + H2O + glycine <=> L-serine + (6S)-5,6,7,8-tetrahydrofolate  (intracellular)
   Genes: EC55989_2837 or EC55989_3192 or MetaCyc_GJOM_2893_MONOMER
   KEGG R00945

24. 5,10-methylenetetrahydromethanopterin:glycine hydroxymethyltransferase (MNXR18595_i), EC 2.1.2.-, 2.1.2.1
   H2O + glycine + 5,10-methylenetetrahydromethanopterin(3-) <=> L-serine + 5,6,7,8-tetrahydromethanopterin(3-)  (intracellular)
   Genes: EC55989_2837
   KEGG R09099

25. L-Serine:glyoxylate aminotransferase (MNXR5465_i), EC 2.6.1.45
   L-serine + glyoxylate <=> glycine + 3-hydroxypyruvate  (intracellular)
   Genes: EC55989_2837
   KEGG R00588

26. acetyl-CoA:phosphate acetyltransferase (MNXR4502_i), EC 2.3.1.8
   CoA + acetyl phosphate(2-) <=> acetyl-CoA(4-) + phosphate  (intracellular)
   Genes: EC55989_2541 or EC55989_2738 or MetaCyc_GJOM_2792_MONOMER or MetaCyc_GJOM_2592_MONOMER
   KEGG R00230

27. Acetate:CoA ligase (AMP-forming) (MNXR453_i), EC 6.2.1.1
   diphosphate(3-) + AMP + acetyl-CoA(4-) <=> CoA + acetate + ATP  (intracellular)
   Genes: EC55989_4564 or MetaCyc_GJOM_4636_MONOMER
   KEGG R00235

28. ATP:acetate phosphotransferase (MNXR390_i), EC 2.7.2.1, 2.7.2.15
   acetyl phosphate(2-) + ADP <=> acetate + ATP  (intracellular)
   Genes: EC55989_2540 or MetaCyc_GJOM_2064_MONOMER or MetaCyc_GJOM_2591_MONOMER or MetaCyc_GJOM_3604_MONOMER
   KEGG R00315

29. S-Formylglutathione hydrolase (MNXR4826_i), EC 3.1.2.12
   H2O + S-formylglutathionate(1-) <=> H(+) + formate + glutathione  (intracellular)
   Genes: EC55989_0364 or EC55989_2406 or MetaCyc_GJOM_370_MONOMER or MetaCyc_GJOM_2457_MONOMER
   KEGG R00527

Genes: EC55989_2352, EC55989_3213, MetaCyc_GJOM_1682_MONOMER, MetaCyc_GJOM_1979_MONOMER, MetaCyc_GJOM_3070_MONOMER, MetaCyc_GJOM_2403_MONOMER, MetaCyc_GJOM_3283_MONOMER, EC55989_3054, MetaCyc_GJOM_1781_MONOMER, MetaCyc_GJOM_4514_MONOMER, MetaCyc_GJOM_3116_MONOMER, EC55989_0734, EC55989_4079, EC55989_5057, MetaCyc_GJOM_5132_MONOMER, MetaCyc_GJOM_754_MONOMER, MetaCyc_GJOM_4148_MONOMER, EC55989_1890, EC55989_4394, EC55989_4403, EC55989_4790, MetaCyc_GJOM_1927_MONOMER, MetaCyc_GJOM_4466_MONOMER, MetaCyc_GJOM_4475_MONOMER, MetaCyc_GJOM_4862_MONOMER, EC55989_4564, MetaCyc_GJOM_4636_MONOMER, EC55989_3649, MetaCyc_GJOM_3724_MONOMER, EC55989_3200, MetaCyc_GJOM_3271_MONOMER, EC55989_0952, MetaCyc_GJOM_971_MONOMER, EC55989_5050, MetaCyc_GJOM_5125_MONOMER, EC55989_2837, EC55989_3192, MetaCyc_GJOM_2893_MONOMER, EC55989_1146, EC55989_2541, EC55989_2738, MetaCyc_GJOM_2792_MONOMER, MetaCyc_GJOM_2592_MONOMER, EC55989_2540, MetaCyc_GJOM_2064_MONOMER, MetaCyc_GJOM_2591_MONOMER, MetaCyc_GJOM_3604_MONOMER, EC55989_1295, EC55989_1296, MetaCyc_GJOM_1318_MONOMER, MetaCyc_GJOM_1319_MONOMER, MetaCyc_GJOM_1320_MONOMER, EC55989_4438, EC55989_3809, EC55989_1870, EC55989_1843, EC55989_2033, MetaCyc_GJOM_1906_MONOMER, EC55989_1605, EC55989_1607, EC55989_1608, EC55989_4369, EC55989_4370, EC55989_4371, EC55989_4574, MetaCyc_GJOM_1639_MONOMER, MetaCyc_GJOM_4445_MONOMER, MetaCyc_GJOM_4646_MONOMER, EC55989_0364, EC55989_2406, MetaCyc_GJOM_370_MONOMER, MetaCyc_GJOM_2457_MONOMER, EC55989_0365, EC55989_1900, EC55989_4425, EC55989_0107, EC55989_0108, EC55989_0109, EC55989_0868, EC55989_0948, EC55989_3531, EC55989_4433, EC55989_1513, MetaCyc_GJOM_3613_MONOMER